Exchange/demand reaction in Bacillus amyloliquefaciens DSM7
Subsystem of AGORA2 Bacillus amyloliquefaciens DSM7, a genome-scale metabolic model of Bacillus amyloliquefaciens DSM7, version 2.01. It holds 213 reactions and 117 genes.

reaction | equation | compartment | EC | gene rule | PMID
DM_atp_c_: Demand for ATP, Cytosolic | ATP + H2O -> ADP + H+ + phosphate | cytosol | - | - | -
dreplication: DNA replication | -> DNA replication | cytosol | - | (g.2986.peg.2636) and (g.2986.peg.2486) and (g.2986.peg.1895) and (g.2986.peg.4124) and (g.2986.peg.3029) and (g.2986.peg.365 or g.2986.peg.2820) and (g.2986.peg.4129) and (g.2986.peg.4089) and (g.2986.peg.3705 or g.2986.peg.3301) and (g.2986.peg.696) and (g.2986.peg.3958) and (g.2986.peg.3110) and (g.2986.peg.1129) and (g.2986.peg.1624) and (g.2986.peg.2291) and (g.2986.peg.1853) and (g.2986.peg.1120) and (g.2986.peg.1098) and (g.2986.peg.4071 or g.2986.peg.1797) and (g.2986.peg.1605) and (g.2986.peg.390) and (g.2986.peg.1594) and (g.2986.peg.285) | -
pbiosynthesis: Protein biosynthesis | -> Protein biosynthesis | cytosol | - | (g.2986.peg.3055) and (g.2986.peg.2467) and (g.2986.peg.469) and (g.2986.peg.1526) and (g.2986.peg.1541) and (g.2986.peg.125) and (g.2986.peg.864) and (g.2986.peg.883) and (g.2986.peg.854) and (g.2986.peg.780) and (g.2986.peg.746 or g.2986.peg.83) and (g.2986.peg.779) and (g.2986.peg.233) and (g.2986.peg.634) and (g.2986.peg.750) and (g.2986.peg.50) and (g.2986.peg.1974) and (g.2986.peg.2328) and (g.2986.peg.757) and (g.2986.peg.3394) and (g.2986.peg.3087) and (g.2986.peg.621) and (g.2986.peg.20) and (g.2986.peg.826) and (g.2986.peg.4049) and (g.2986.peg.913) and (g.2986.peg.1555) and (g.2986.peg.1008) and (g.2986.peg.4075) and (g.2986.peg.1860) and (g.2986.peg.500) and (g.2986.peg.2267) and (g.2986.peg.626) and (g.2986.peg.3484) and (g.2986.peg.785) and (g.2986.peg.3773) and (g.2986.peg.1360 or g.2986.peg.1625 or g.2986.peg.837) and (g.2986.peg.725) and (g.2986.peg.982) and (g.2986.peg.96) and (g.2986.peg.283) and (g.2986.peg.328) and (g.2986.peg.1014) and (g.2986.peg.150) and (g.2986.peg.3102 or g.2986.peg.2808) and (g.2986.peg.1943) and (g.2986.peg.2920) and (g.2986.peg.3516) and (g.2986.peg.992) and (g.2986.peg.953) and (g.2986.peg.2622) and (g.2986.peg.477) and (g.2986.peg.210) and (g.2986.peg.2218) and (g.2986.peg.2147) and (g.2986.peg.905) and (g.2986.peg.34) and (g.2986.peg.3136) and (g.2986.peg.307) and (g.2986.peg.684) and (g.2986.peg.814) and (g.2986.peg.1865) and (g.2986.peg.841) and (g.2986.peg.429) and (g.2986.peg.298) and (g.2986.peg.870) and (g.2986.peg.153) and (g.2986.peg.3863) and (g.2986.peg.437) and (g.2986.peg.824) and (g.2986.peg.3624) and (g.2986.peg.1873) and (g.2986.peg.342) and (g.2986.peg.2385) and (g.2986.peg.2230 or g.2986.peg.1297) | -
rtranscription: RNA transcription | -> RNA transcription | cytosol | - | (g.2986.peg.3252) and (g.2986.peg.1055) and (g.2986.peg.831) and (g.2986.peg.3118) and (g.2986.peg.26) and (g.2986.peg.79) and (g.2986.peg.509) and (g.2986.peg.658) and (g.2986.peg.736) and (g.2986.peg.3760) and (g.2986.peg.1221) | -
Boundary reactions, cytosol, leaves the system: 2-(Hydroxymethyl)phenol; 4-Hydroxy-benzyl alcohol; 5-deoxyribose; 5-Methylthio-D-ribose; S-Adenosyl-4-methylthio-2-oxobutanoate; Hydroquinone; Sodium; Biotin; 5-Deoxyadenosine; L-homocysteine; teichuronic acid (GlcA + GalNac, 45 repeating unit); [ThiS protein].
Boundary reactions, cytosol, both ways: 4,5-dihydroxy-2,3-pentanedione; Produced biomass; Peptidoglycan polymer (n-1 subunits); Sulfur; Thiocarboxy-[ThiS protein].
Boundary reactions, extracellular space, both ways: 1,2-Diacyl-sn-glycerol (dioctadecanoyl, n-C18:0); 1,5-Diaminopentane; meso-2,6-Diaminoheptanedioate; (3,4-dihydroxyphenyl)acetate; 3-Hydroxyphenylacetate; 3-methyl-2-oxopentanoate; 4-Aminobutanoate; 4-Aminobenzoate; 4-Amino-5-hydroxymethyl-2-methylpyrimidine; 4-hydroxybenzoate; 5-Aminosalicylic Acid (Mesalamine); 7-Aminoclonazepam; L-cysteate(1-); Tyr-194 of apo-glycogenin protein (primer for glycogen synthesis); Acetate; N-Acetyl-5-Aminosalicylic Acid; N-acetyl-D-glucosamine; N-Acetylisoniazid; (R)-Acetoin; Adenosine; Adenosylcobalamin; 2-Oxoglutarate; D-alanine; L-alanine; L-alanyl-L-aspartate; L-alanyl-L-glutamine; L-alanyl-L-glutamate; L-alanylglycine; L-alanyl-L-histidine; L-alanyl-L-leucine; L-alanyl-L-threonine; Allantoin; 7-Amino Nitrozepam; L-arabinose; Arabinotriose; Arbutin; L-arginine; Arsenobetaine; arsenite; arsenate; L-aspartate; Biotin; Butyrate; butanesulfonate; calcium(2+); Cob(I)alamin; Cob(II)alamin; Cadmium; cellobiose; L-cysteinylglycine; Chloramphenicol; Choline; Choline sulfate; Citrate; Chloride; Carbon dioxide; Co2+; L-Carnitine; chromate; cytosine; crotonobetaine; Cu2+; Cytidine; Clonazepam; 2-deoxyadenosine; Deoxycytidine; Dextrin; Gemcitabine; 2,2-Difluorodeoxyuridine; Deoxyguanosine; Deoxyinosine; 2-deoxy-D-ribose; Deoxyuridine; ethanesulfonate; Fe3+; Ferrichrome; Folate; Formate; D-Fructose; Fumarate; D-Galactose; D-Galactonate; galactitol; D-Glucosamine; gamma-butyrobetaine; glycolaldehyde; D-glucose; L-glutamine; L-glutamate; Glycine; Glycyl-L-asparagine; Glycyl-L-aspartate; glycine betaine; Glycerol; Glycerol 3-phosphate; Gly-Cys; Glycyl-L-glutamine; Glycyl-L-glutamate; glycogen, structure 2 (glycogenin-1,6-{7[1,4-Glc], 4[1,4-Glc]}); glycogen, structure 4 (glycogenin-1,6-{2[1,4-Glc], [1,4-Glc]}); glycogen, structure 5 (glycogenin-2[1,4-Glc]); Glycylleucine; Glycyl-L-methionine; Glycylphenylalanine; Glycylproline; Glycyl-L-tyrosine; Guanine; proton; Water; hexanesulfonate; Hg2+; L-histidine; Hypoxanthine; L-isoleucine; myo-inositol; Inosine; Isethionic acid; Isoniazid; potassium; D-lactate; L-lactate; Lactose; L-leucine; L-lysine; L-malate; Maltose; D-Mannose; mannotriose (beta-1,4); D-Methionine; L-methionine; L-methionyl-L-alanine; L-Methionine Sulfoxide; magnesium; Mn2+; D-Mannitol; Molybdate; 3-(n-Morpholino)Propanesulfonic Acid; Menaquinone 8; methanesulfonate; Sodium; Nicotinate; Nitrosochloramphenicol; Ammonium; Nitrite; Nitrate; Nitrazepam, Benzalin, Neozepam; O2; octadecanoate (n-C18:0); Ornithine; oxalate(2-).
Boundary reactions, extracellular space, both ways: Lead; L-phenylalanine; Protoheme; hydrogenphosphate; Pimelate; (R)-Pantothenate; Propionate; Diphosphate; Phenylpropanoate; L-proline; Pyridoxamine; Pyridoxal; Pyridoxine; R406; R788 (Fostamatinib); Raffinose; D-ribose; Riboflavin; Salicin; D-glucitol; L-Sorbitol (iMM904); D-serine; L-serine; sulfate; starch, structure 1 (1,6-{7[1,4-Glc], 4[1,4-Glc]}); starch, structure 2 (1,6-{2[1,4-Glc], [1,4-Glc]}); Stachyose; Succinate; Sucrose; sulfoacetate; Taurine; Thiamin; Thymidine; Trehalose; L-tryptophan; D-Turanose; uracil; Uridine; L-valine; Xanthine; aldehydo-D-xylose; Zinc.